Metabolite Repair in Escherichia coli UTI89 (genome 364106.46)
Subsystem of BiGGr 364106_46, a genome-scale metabolic model of Escherichia coli UTI89 (genome 364106.46). It holds 8 reactions and 2 genes.
The model file names no subsystems; reactions are grouped by the subsystem or pathway that their identifiers have in BiGG, VMH, KEGG or MetaCyc, so a group may be only a fragment of its pathway.

- ADP(3-) + (S)-NADPHX(4-) -> adenosine 5'-monophosphate(2-) + hydron + NADPH(4-) + phosphate in the cytosol. NADPHX dehydratase, encoded by MBPPAJAK_04424. Rhea 32235.
- H2O + NADPH(4-) -> (R)-NADPHX(4-) in the cytosol. NADPH hydratase, encoded by MBPPAJAK_01821. Rhea 57368.
- (R)-NADPHX(4-) <-> (S)-NADPHX(4-) in the cytosol. NADPHX epimerase, encoded by MBPPAJAK_04424. Rhea 32227.
- H2O + NADPH(4-) -> (S)-NADPHX(4-) in the cytosol. NADPH hydratase, encoded by MBPPAJAK_01821. Rhea 57372.
- H2O + NADH(2-) -> (R)-NADHX(2-) in the cytosol. NADH hydratase, encoded by MBPPAJAK_01821. Rhea 57360.
- (S)-NADHX(2-) <-> (R)-NADHX(2-) in the cytosol. NADHX epimerase, encoded by MBPPAJAK_04424. Rhea 32215.
- ADP(3-) + (S)-NADHX(2-) -> adenosine 5'-monophosphate(2-) + hydron + NADH(2-) + phosphate in the cytosol. NADHX dehydratase, encoded by MBPPAJAK_04424. Rhea 32223.
- H2O + NADH(2-) -> (S)-NADHX(2-) in the cytosol. NADH hydratase, encoded by MBPPAJAK_01821. Rhea 57364.